Psychrobacter_sp_S18_bc14_testmultiplegenomes (TheMEMOLab/SalmonMicrobialGenomeAtlas_SMGA): Glycerophospholipid metabolism (part 1 of 2)
Organism: an organism or community that the file does not name
151 reactions and 26 genes.

reaction | equation | compartment | EC | gene rule | PMID
diacylglycerol kinase (n-C12:0) | 1,2-Diacyl-sn-glycerol (didodecanoyl, n-C12:0) + ATP => ADP + proton + 1,2-didodecanoyl-sn-glycerol 3-phosphate | cytosol | - | Psychrobacter_sp._S18_bc14__testmultiplegenomes.RAST.CDS.3374 | -
CDP-diacylglycerol synthetase (n-C12:0) | CTP + proton + 1,2-didodecanoyl-sn-glycerol 3-phosphate => CDP-1,2-didodecanoylglycerol + Diphosphate | cytosol | 2.7.7.41 | Psychrobacter_sp._S18_bc14__testmultiplegenomes.RAST.CDS.1333 | -
Phosphatidylglycerol synthase (n-C12:0) | CDP-1,2-didodecanoylglycerol + Glycerol 3-phosphate => CMP + proton + Phosphatidylglycerophosphate (didodecanoyl, n-C12:0) | cytosol | 2.7.8.5 | Psychrobacter_sp._S18_bc14__testmultiplegenomes.RAST.CDS.2675 | -
phosphatidylglycerol phosphate phosphatase (n-C14:0) | Water + Phosphatidylglycerophosphate (didodecanoyl, n-C12:0) => Phosphatidylglycerol (didodecanoyl, n-C12:0) + hydrogenphosphate | cytosol | 3.1.3.27 | Psychrobacter_sp._S18_bc14__testmultiplegenomes.RAST.CDS.2186 | -
Phosphatidylserine syntase (n-C12:0) | CDP-1,2-didodecanoylglycerol + L-serine => CMP + proton + phosphatidylserine (didodecanoyl, n-C12:0) | cytosol | 2.7.8.8 | Psychrobacter_sp._S18_bc14__testmultiplegenomes.RAST.CDS.3209 | -
Phosphatidylserine decarboxylase (n-C12:0) | proton + phosphatidylserine (didodecanoyl, n-C12:0) => Carbon dioxide + phosphatidylethanolamine (didodecanoyl, n-C12:0) | cytosol | 4.1.1.65 | Psychrobacter_sp._S18_bc14__testmultiplegenomes.RAST.CDS.1953 | -
diacylglycerol kinase (n-C14:0) | 1,2-Diacyl-sn-glycerol (ditetradecanoyl, n-C14:0) + ATP => ADP + proton + 1,2-ditetradecanoyl-sn-glycerol 3-phosphate | cytosol | - | Psychrobacter_sp._S18_bc14__testmultiplegenomes.RAST.CDS.3374 | -
CDP-diacylglycerol synthetase (n-C14:0) | CTP + proton + 1,2-ditetradecanoyl-sn-glycerol 3-phosphate => CDP-1,2-ditetradecanoylglycerol + Diphosphate | cytosol | 2.7.7.41 | Psychrobacter_sp._S18_bc14__testmultiplegenomes.RAST.CDS.1333 | -
Phosphatidylglycerol synthase (n-C14:0) | CDP-1,2-ditetradecanoylglycerol + Glycerol 3-phosphate => CMP + proton + Phosphatidylglycerophosphate (ditetradecanoyl, n-C14:0) | cytosol | - | Psychrobacter_sp._S18_bc14__testmultiplegenomes.RAST.CDS.2675 | -
phosphatidylglycerol phosphate phosphatase (n-C14:0) | Water + Phosphatidylglycerophosphate (ditetradecanoyl, n-C14:0) => Phosphatidylglycerol (ditetradecanoyl, n-C14:0) + hydrogenphosphate | cytosol | - | Psychrobacter_sp._S18_bc14__testmultiplegenomes.RAST.CDS.2186 | -
Phosphatidylserine syntase (n-C14:0) | CDP-1,2-ditetradecanoylglycerol + L-serine => CMP + proton + phosphatidylserine (ditetradecanoyl, n-C14:0) | cytosol | - | Psychrobacter_sp._S18_bc14__testmultiplegenomes.RAST.CDS.3209 | -
Phosphatidylserine decarboxylase (n-C14:0) | proton + phosphatidylserine (ditetradecanoyl, n-C14:0) => Carbon dioxide + phosphatidylethanolamine (ditetradecanoyl, n-C14:0) | cytosol | - | Psychrobacter_sp._S18_bc14__testmultiplegenomes.RAST.CDS.1953 | -
diacylglycerol kinase (n-C14:1) | 1,2-Diacyl-sn-glycerol (ditetradec-7-enoyl, n-C14:1) + ATP => ADP + proton + 1,2-ditetradec-7-enoyl-sn-glycerol 3-phosphate | cytosol | - | Psychrobacter_sp._S18_bc14__testmultiplegenomes.RAST.CDS.3374 | -
CDP-diacylglycerol synthetase (n-C14:1) | CTP + proton + 1,2-ditetradec-7-enoyl-sn-glycerol 3-phosphate => CDP-1,2-ditetradec-7-enoylglycerol + Diphosphate | cytosol | 2.7.7.41 | Psychrobacter_sp._S18_bc14__testmultiplegenomes.RAST.CDS.1333 | -
Phosphatidylglycerol synthase (n-C14:1) | CDP-1,2-ditetradec-7-enoylglycerol + Glycerol 3-phosphate => CMP + proton + Phosphatidylglycerophosphate (ditetradec-7-enoyl, n-C14:1) | cytosol | - | Psychrobacter_sp._S18_bc14__testmultiplegenomes.RAST.CDS.2675 | -
phosphatidylglycerol phosphate phosphatase (n-C14:1) | Water + Phosphatidylglycerophosphate (ditetradec-7-enoyl, n-C14:1) => Phosphatidylglycerol (ditetradec-7-enoyl, n-C14:1) + hydrogenphosphate | cytosol | - | Psychrobacter_sp._S18_bc14__testmultiplegenomes.RAST.CDS.2186 | -
Phosphatidylserine syntase (n-C14:1) | CDP-1,2-ditetradec-7-enoylglycerol + L-serine => CMP + proton + phosphatidylserine (ditetradec-7-enoyl, n-C14:1) | cytosol | - | Psychrobacter_sp._S18_bc14__testmultiplegenomes.RAST.CDS.3209 | -
Phosphatidylserine decarboxylase (n-C14:1) | proton + phosphatidylserine (ditetradec-7-enoyl, n-C14:1) => Carbon dioxide + phosphatidylethanolamine (ditetradec-7-enoyl, n-C14:1) | cytosol | - | Psychrobacter_sp._S18_bc14__testmultiplegenomes.RAST.CDS.1953 | -
diacylglycerol kinase (n-C16:0) | 1,2-Diacyl-sn-glycerol (dihexadecanoyl, n-C16:0) + ATP => ADP + proton + 1,2-dihexadecanoyl-sn-glycerol 3-phosphate | cytosol | 2.7.1.107 | Psychrobacter_sp._S18_bc14__testmultiplegenomes.RAST.CDS.3374 | -
CDP-diacylglycerol synthetase (n-C16:0) | CTP + proton + 1,2-dihexadecanoyl-sn-glycerol 3-phosphate => CDP-1,2-dihexadecanoylglycerol + Diphosphate | cytosol | 2.7.7.41 | Psychrobacter_sp._S18_bc14__testmultiplegenomes.RAST.CDS.1333 | -
Phosphatidylglycerol synthase (n-C16:0) | CDP-1,2-dihexadecanoylglycerol + Glycerol 3-phosphate => CMP + proton + Phosphatidylglycerophosphate (dihexadecanoyl, n-C16:0) | cytosol | 2.7.8.5 | Psychrobacter_sp._S18_bc14__testmultiplegenomes.RAST.CDS.2675 | -
phosphatidylglycerol phosphate phosphatase (n-C16:0) | Water + Phosphatidylglycerophosphate (dihexadecanoyl, n-C16:0) => Phosphatidylglycerol (dihexadecanoyl, n-C16:0) + hydrogenphosphate | cytosol | 3.1.3.27 | Psychrobacter_sp._S18_bc14__testmultiplegenomes.RAST.CDS.2186 | -
Phosphatidylserine syntase (n-C16:0) | CDP-1,2-dihexadecanoylglycerol + L-serine => CMP + proton + phosphatidylserine (dihexadecanoyl, n-C16:0) | cytosol | 2.7.8.8 | Psychrobacter_sp._S18_bc14__testmultiplegenomes.RAST.CDS.3209 | -
Phosphatidylserine decarboxylase (n-C16:0) | proton + phosphatidylserine (dihexadecanoyl, n-C16:0) => Carbon dioxide + phosphatidylethanolamine (dihexadecanoyl, n-C16:0) | cytosol | 4.1.1.65 | Psychrobacter_sp._S18_bc14__testmultiplegenomes.RAST.CDS.1953 | -
diacylglycerol kinase (n-C16:1) | 1,2-Diacyl-sn-glycerol (dihexadec-9-enoyl, n-C16:1) + ATP => ADP + proton + 1,2-dihexadec-9-enoyl-sn-glycerol 3-phosphate | cytosol | - | Psychrobacter_sp._S18_bc14__testmultiplegenomes.RAST.CDS.3374 | -
CDP-diacylglycerol synthetase (n-C16:1) | CTP + proton + 1,2-dihexadec-9-enoyl-sn-glycerol 3-phosphate => CDP-1,2-dihexadec-9-enoylglycerol + Diphosphate | cytosol | 2.7.7.41 | Psychrobacter_sp._S18_bc14__testmultiplegenomes.RAST.CDS.1333 | -
Phosphatidylglycerol synthase (n-C16:1) | CDP-1,2-dihexadec-9-enoylglycerol + Glycerol 3-phosphate => CMP + proton + Phosphatidylglycerophosphate (dihexadec-9-enoyl, n-C16:1) | cytosol | 2.7.8.5 | Psychrobacter_sp._S18_bc14__testmultiplegenomes.RAST.CDS.2675 | -
phosphatidylglycerol phosphate phosphatase (n-C16:1) | Water + Phosphatidylglycerophosphate (dihexadec-9-enoyl, n-C16:1) => Phosphatidylglycerol (dihexadec-9-enoyl, n-C16:1) + hydrogenphosphate | cytosol | 3.1.3.27 | Psychrobacter_sp._S18_bc14__testmultiplegenomes.RAST.CDS.2186 | -
Phosphatidylserine syntase (n-C16:1) | CDP-1,2-dihexadec-9-enoylglycerol + L-serine => CMP + proton + phosphatidylserine (dihexadec-9-enoyl, n-C16:1) | cytosol | 2.7.8.8 | Psychrobacter_sp._S18_bc14__testmultiplegenomes.RAST.CDS.3209 | -
Phosphatidylserine decarboxylase (n-C16:1) | proton + phosphatidylserine (dihexadec-9-enoyl, n-C16:1) => Carbon dioxide + phosphatidylethanolamine (dihexadec-9enoyl, n-C16:1) | cytosol | 4.1.1.65 | Psychrobacter_sp._S18_bc14__testmultiplegenomes.RAST.CDS.1953 | -
diacylglycerol kinase (n-C18:0) | 1,2-Diacyl-sn-glycerol (dioctadecanoyl, n-C18:0) + ATP => ADP + proton + 1,2-dioctadecanoyl-sn-glycerol 3-phosphate | cytosol | - | Psychrobacter_sp._S18_bc14__testmultiplegenomes.RAST.CDS.3374 | -
CDP-diacylglycerol synthetase (n-C18:0) | CTP + proton + 1,2-dioctadecanoyl-sn-glycerol 3-phosphate => CDP-1,2-dioctadecanoylglycerol + Diphosphate | cytosol | 2.7.7.41 | Psychrobacter_sp._S18_bc14__testmultiplegenomes.RAST.CDS.1333 | -
Phosphatidylglycerol synthase (n-C18:0) | CDP-1,2-dioctadecanoylglycerol + Glycerol 3-phosphate => CMP + proton + Phosphatidylglycerophosphate (dioctadecanoyl, n-C18:0) | cytosol | 2.7.8.5 | Psychrobacter_sp._S18_bc14__testmultiplegenomes.RAST.CDS.2675 | -
phosphatidylglycerol phosphate phosphatase (n-C18:0) | Water + Phosphatidylglycerophosphate (dioctadecanoyl, n-C18:0) => Phosphatidylglycerol (dioctadecanoyl, n-C18:0) + hydrogenphosphate | cytosol | 3.1.3.27 | Psychrobacter_sp._S18_bc14__testmultiplegenomes.RAST.CDS.2186 | -
stearoyl-cardiolipin synthase | 2 Phosphatidylglycerol (dioctadecanoyl, n-C18:0) <=> cardiolipin (tetraoctadecanoyl, n-C18:0) + Glycerol | cytosol | - | - | -
Glycerol Kinase | ATP + Glycerol => ADP + Glycerol 3-phosphate + proton | cytosol | 2.7.1.30 | Psychrobacter_sp._S18_bc14__testmultiplegenomes.RAST.CDS.1010 or Psychrobacter_sp._S18_bc14__testmultiplegenomes.RAST.CDS.2339 | -
glycerol-3-phosphate acyltransferase (C12:0) | Dodecanoyl-ACP (n-C12:0ACP) + Glycerol 3-phosphate => 1-acyl-sn-glycerol 3-phosphate(2-) + acyl carrier protein | cytosol | 2.3.1.15 | Psychrobacter_sp._S18_bc14__testmultiplegenomes.RAST.CDS.2569 or Psychrobacter_sp._S18_bc14__testmultiplegenomes.RAST.CDS.3158 | -
Lysophospholipase L1 (2-acylglycerophosphotidate, n-C12:0) | 1-acyl-sn-glycerol 3-phosphate(2-) + Water => laurate + Glycerol 3-phosphate + proton | cytosol | - | Psychrobacter_sp._S18_bc14__testmultiplegenomes.RAST.CDS.1351 or Psychrobacter_sp._S18_bc14__testmultiplegenomes.RAST.CDS.20 | -
glycerol-3-phosphate acyltransferase (C14:0) | Glycerol 3-phosphate + Myristoyl-ACP (n-C14:0ACP) => 1-tetradecanoyl-sn-glycerol 3-phosphate + acyl carrier protein | cytosol | 2.3.1.15 | Psychrobacter_sp._S18_bc14__testmultiplegenomes.RAST.CDS.2569 | -
1-tetradecanoyl-sn-glycerol 3-phosphate O-acyltransferase (n-C14:0) | 1-tetradecanoyl-sn-glycerol 3-phosphate + Myristoyl-ACP (n-C14:0ACP) => acyl carrier protein + 1,2-ditetradecanoyl-sn-glycerol 3-phosphate | cytosol | 2.3.1.51 | Psychrobacter_sp._S18_bc14__testmultiplegenomes.RAST.CDS.2947 or Psychrobacter_sp._S18_bc14__testmultiplegenomes.RAST.CDS.2946 | -
hexadecanoyl-ACP[acyl-carrier-protein] transferase | Coenzyme A + Palmitoyl-ACP (n-C16:0ACP) <=> acyl carrier protein + Palmitoyl-CoA (n-C16:0CoA) | cytosol | - | Psychrobacter_sp._S18_bc14__testmultiplegenomes.RAST.CDS.3155 | -
stearyl-ACP[acyl-carrier-protein] transferase | Coenzyme A + Octadecanoyl-ACP (n-C18:0ACP) <=> acyl carrier protein + Stearoyl-CoA (n-C18:0CoA) | cytosol | - | Psychrobacter_sp._S18_bc14__testmultiplegenomes.RAST.CDS.3155 | -
tetradecanoyl-ACP[acyl-carrier-protein] transferase | Coenzyme A + Myristoyl-ACP (n-C14:0ACP) <=> acyl carrier protein + Tetradecanoyl-CoA (n-C14:0CoA) | cytosol | - | Psychrobacter_sp._S18_bc14__testmultiplegenomes.RAST.CDS.3155 | -
Lysophospholipase L1 (2-acylglycerophosphotidate, n-C14:0) | 1-tetradecanoyl-sn-glycerol 3-phosphate + Water => Glycerol 3-phosphate + proton + tetradecanoate (n-C14:0) | cytosol | - | Psychrobacter_sp._S18_bc14__testmultiplegenomes.RAST.CDS.20 or Psychrobacter_sp._S18_bc14__testmultiplegenomes.RAST.CDS.1351 | -
glycerol-3-phosphate acyltransferase (C14:1) | Glycerol 3-phosphate + cis-tetradec-7-enoyl-[acyl-carrier protein] (n-C14:1) => 1-tetradec-7-enoyl-sn-glycerol 3-phosphate + acyl carrier protein | cytosol | 2.3.1.15 | Psychrobacter_sp._S18_bc14__testmultiplegenomes.RAST.CDS.2569 or Psychrobacter_sp._S18_bc14__testmultiplegenomes.RAST.CDS.3158 | -
Lysophospholipase L1 (2-acylglycerophosphotidate, n-C14:1) | 1-tetradec-7-enoyl-sn-glycerol 3-phosphate + Water => Glycerol 3-phosphate + proton + tetradecenoate (n-C14:1) | cytosol | - | Psychrobacter_sp._S18_bc14__testmultiplegenomes.RAST.CDS.1351 or Psychrobacter_sp._S18_bc14__testmultiplegenomes.RAST.CDS.20 | -
glycerol-3-phosphate acyltransferase (C16:0) | Glycerol 3-phosphate + Palmitoyl-ACP (n-C16:0ACP) => 1-hexadecanoyl-sn-glycerol 3-phosphate + acyl carrier protein | cytosol | 2.3.1.15 | Psychrobacter_sp._S18_bc14__testmultiplegenomes.RAST.CDS.2569 or Psychrobacter_sp._S18_bc14__testmultiplegenomes.RAST.CDS.3158 | -
Lysophospholipase L1 (2-acylglycerophosphotidate, n-C16:0) | 1-hexadecanoyl-sn-glycerol 3-phosphate + Water => Glycerol 3-phosphate + proton + Hexadecanoate (n-C16:0) | cytosol | - | Psychrobacter_sp._S18_bc14__testmultiplegenomes.RAST.CDS.20 or Psychrobacter_sp._S18_bc14__testmultiplegenomes.RAST.CDS.1351 | -
glycerol-3-phosphate acyltransferase (C16:1) | Glycerol 3-phosphate + cis-hexadec-9-enoyl-[acyl-carrier protein] (n-C16:1) => 1-hexadec-9-enoyl-sn-glycerol 3-phosphate + acyl carrier protein | cytosol | 2.3.1.15 | Psychrobacter_sp._S18_bc14__testmultiplegenomes.RAST.CDS.2569 | -
Lysophospholipase L1 (2-acylglycerophosphotidate, n-C16:1) | 1-hexadec-9-enoyl-sn-glycerol 3-phosphate + Water => Glycerol 3-phosphate + proton + Hexadecenoate (n-C16:1) | cytosol | - | Psychrobacter_sp._S18_bc14__testmultiplegenomes.RAST.CDS.1351 or Psychrobacter_sp._S18_bc14__testmultiplegenomes.RAST.CDS.20 | -
glycerol-3-phosphate acyltransferase (C18:0) | Glycerol 3-phosphate + Octadecanoyl-ACP (n-C18:0ACP) => 1-octadecanoyl-sn-glycerol 3-phosphate + acyl carrier protein | cytosol | 2.3.1.15 | Psychrobacter_sp._S18_bc14__testmultiplegenomes.RAST.CDS.2569 | -
Lysophospholipase L1 (2-acylglycerophosphotidate, n-C18:0) | 1-octadecanoyl-sn-glycerol 3-phosphate + Water => Glycerol 3-phosphate + proton + octadecanoate (n-C18:0) | cytosol | - | Psychrobacter_sp._S18_bc14__testmultiplegenomes.RAST.CDS.1351 or Psychrobacter_sp._S18_bc14__testmultiplegenomes.RAST.CDS.20 | -
glycerol-3-phosphate acyltransferase (C18:1) | Glycerol 3-phosphate + cis-octadec-11-enoyl-[acyl-carrier protein] (n-C18:1) => 1-octadec-11-enoyl-sn-glycerol 3-phosphate + acyl carrier protein | cytosol | 2.3.1.15 | Psychrobacter_sp._S18_bc14__testmultiplegenomes.RAST.CDS.2569 | -
1-octadec-7-enoyl-sn-glycerol 3-phosphate O-acyltransferase (n-C18:1) | 1-octadec-11-enoyl-sn-glycerol 3-phosphate + cis-octadec-11-enoyl-[acyl-carrier protein] (n-C18:1) => acyl carrier protein + 1,2-dioctadec-11-enoyl-sn-glycerol 3-phosphate | cytosol | 2.3.1.51 | Psychrobacter_sp._S18_bc14__testmultiplegenomes.RAST.CDS.2947 or Psychrobacter_sp._S18_bc14__testmultiplegenomes.RAST.CDS.2946 | -
CDP-diacylglycerol synthetase (n-C18:1) | CTP + proton + 1,2-dioctadec-11-enoyl-sn-glycerol 3-phosphate => CDP-1,2-dioctadec-11-enoylglycerol + Diphosphate | cytosol | 2.7.7.41 | Psychrobacter_sp._S18_bc14__testmultiplegenomes.RAST.CDS.1333 | -
Phosphatidylglycerol synthase (n-C18:1) | CDP-1,2-dioctadec-11-enoylglycerol + Glycerol 3-phosphate => CMP + proton + Phosphatidylglycerophosphate (dioctadec-11-enoyl, n-C18:1) | cytosol | 2.7.8.5 | Psychrobacter_sp._S18_bc14__testmultiplegenomes.RAST.CDS.2675 | -
phosphatidylglycerol phosphate phosphatase (n-C18:1) | Water + Phosphatidylglycerophosphate (dioctadec-11-enoyl, n-C18:1) => Phosphatidylglycerol (dioctadec-11-enoyl, n-C18:1) + hydrogenphosphate | cytosol | 3.1.3.27 | Psychrobacter_sp._S18_bc14__testmultiplegenomes.RAST.CDS.2186 | -
Phosphatidylserine syntase (n-C18:1) | CDP-1,2-dioctadec-11-enoylglycerol + L-serine => CMP + proton + phosphatidylserine (dioctadec-11-enoyl, n-C18:1) | cytosol | 2.7.8.8 | Psychrobacter_sp._S18_bc14__testmultiplegenomes.RAST.CDS.3209 | -
Phosphatidylserine decarboxylase (n-C18:1) | proton + phosphatidylserine (dioctadec-11-enoyl, n-C18:1) => Carbon dioxide + phosphatidylethanolamine (dioctadec-11-enoyl, n-C18:1) | cytosol | 4.1.1.65 | Psychrobacter_sp._S18_bc14__testmultiplegenomes.RAST.CDS.1953 | -
Lysophospholipase L1 (2-acylglycerophosphotidate, n-C18:1) | 1-octadec-11-enoyl-sn-glycerol 3-phosphate + Water => Glycerol 3-phosphate + proton + octadecenoate (n-C18:1) | cytosol | - | Psychrobacter_sp._S18_bc14__testmultiplegenomes.RAST.CDS.20 or Psychrobacter_sp._S18_bc14__testmultiplegenomes.RAST.CDS.1351 | -
anteisopentadecanoyl-glycerol-3-phosphate O-acyltransferase | fa4coa,Anteiso-C15:0 CoA Anteisopentadecanoyl-CoA + Glycerol 3-phosphate + proton => 1-anteisopentadecanoyl-sn-glycerol 3-phosphate (12-methyl-tetradecanoyl, anteiso-C15) + Coenzyme A | cytosol | - | Psychrobacter_sp._S18_bc14__testmultiplegenomes.RAST.CDS.2569 | -
anteisoheptadecanoyl-glycerol-3-phosphate O-acyltransferase | fa12coa,Anteiso-C17:0 CoA Anteisoheptadecanoyl-CoA + Glycerol 3-phosphate => 1-anteisoheptadecanoyl-sn-glycerol 3-phosphate (14-methyl-hexadecanoyl, anteiso-C17) + Coenzyme A | cytosol | - | Psychrobacter_sp._S18_bc14__testmultiplegenomes.RAST.CDS.2569 | -
isotetradecanoyl-glycerol-3-phosphate O-acyltransferase | Glycerol 3-phosphate + proton + fa1coa,Iso-C14:0 CoA Isotetradecanoyl-CoA => 1-isotetradecanoyl-sn-glycerol 3-phosphate (12-methyl-tridecanoyl, iso-C14) + Coenzyme A | cytosol | - | Psychrobacter_sp._S18_bc14__testmultiplegenomes.RAST.CDS.2569 | -
isopentadecanoyl-glycerol-3-phosphate O-acyltransferase | Glycerol 3-phosphate + proton + fa3coa,Iso-C15:0 CoA Isopentadecanoyl-CoA => 1-isopentadecanoyl-sn-glycerol 3-phosphate (13-methyl-tetradecanoyl, iso-C15) + Coenzyme A | cytosol | - | Psychrobacter_sp._S18_bc14__testmultiplegenomes.RAST.CDS.2569 | -
isohexadecanoyl-glycerol-3-phosphate O-acyltransferase | Glycerol 3-phosphate + proton + fa6coa,Iso-C16:0 CoA Isohexadecanoyl-CoA => 1-isohexadecanoyl-sn-glycerol 3-phosphate (14-methyl-pentadecanoyl, iso-C16) + Coenzyme A | cytosol | - | Psychrobacter_sp._S18_bc14__testmultiplegenomes.RAST.CDS.2569 | -
isoheptadecanoyl-glycerol-3-phosphate O-acyltransferase | Glycerol 3-phosphate + fa11coa, Iso-C17:0 CoA Isoheptadecanoyl-CoA => 1-isoheptadecanoyl-sn-glycerol 3-phosphate (15-methyl-hexadecanoyl, iso-C17) + Coenzyme A | cytosol | - | Psychrobacter_sp._S18_bc14__testmultiplegenomes.RAST.CDS.2569 | -
Glycerol-3-Phosphate Dehydrogenase (NAD) | Glycerol 3-phosphate + Nicotinamide adenine dinucleotide <=> Dihydroxyacetone phosphate + proton + Nicotinamide adenine dinucleotide - reduced | cytosol | 1.1.1.8, 1.1.1.94 | Psychrobacter_sp._S18_bc14__testmultiplegenomes.RAST.CDS.917 | -
Alkaline Phosphatase | Dihydroxyacetone phosphate + Water => glycerone + hydrogenphosphate | cytosol | 3.1.3, 3.1.3.1, 3.1.3.2 | Psychrobacter_sp._S18_bc14__testmultiplegenomes.RAST.CDS.2277 or Psychrobacter_sp._S18_bc14__testmultiplegenomes.RAST.CDS.2278 or Psychrobacter_sp._S18_bc14__testmultiplegenomes.RAST.CDS.1081 | -
glycerol-3-phosphate dehydrogenase (NADP) | Glycerol 3-phosphate + Nicotinamide adenine dinucleotide phosphate => Dihydroxyacetone phosphate + proton + Nicotinamide adenine dinucleotide phosphate - reduced | cytosol | 1.1.1.94 | Psychrobacter_sp._S18_bc14__testmultiplegenomes.RAST.CDS.917 | -
glycerol-3-phosphate dehydrogenase (ubiquinone-8) | Glycerol 3-phosphate + Ubiquinone-8 => Dihydroxyacetone phosphate + Ubiquinol-8 | cytosol | - | Psychrobacter_sp._S18_bc14__testmultiplegenomes.RAST.CDS.2340 | -
glycerol-3-phosphate dehydrogenase (menaquinone-8) | Glycerol 3-phosphate + Menaquinone 8 => Dihydroxyacetone phosphate + Menaquinol 8 | cytosol | - | Psychrobacter_sp._S18_bc14__testmultiplegenomes.RAST.CDS.2340 | -
glycerol-3-phosphate dehydrogenase (demethylmenaquinone-8) | 2-Demethylmenaquinone 8 + Glycerol 3-phosphate => 2-Demethylmenaquinol 8 + Dihydroxyacetone phosphate | cytosol | 1.1.99.5 | Psychrobacter_sp._S18_bc14__testmultiplegenomes.RAST.CDS.2340 | -
glycerol 3 phosphate dehydrogenase FAD irreversible | Flavin adenine dinucleotide oxidized + Glycerol 3-phosphate => Dihydroxyacetone phosphate + Flavin adenine dinucleotide reduced | cytosol | - | Psychrobacter_sp._S18_bc14__testmultiplegenomes.RAST.CDS.2340 | -
anteisopentadecanoyl-CDPdiacylglycerolsn-glycerol-3-phosphate 3-phosphatidyltransferase | CDP-1,2-dianteisopentadecanoylglycerol (12-methyl-tetradecanoyl, anteiso-C15) + Glycerol 3-phosphate => CMP + proton + Phosphatidylglycerophosphate (12-methyl-tetradecanoyl, anteiso-C15) | cytosol | - | Psychrobacter_sp._S18_bc14__testmultiplegenomes.RAST.CDS.2675 | -
anteisopentadecanoyl-Phosphatidylglycerophosphate phosphohydrolase | Water + Phosphatidylglycerophosphate (12-methyl-tetradecanoyl, anteiso-C15) => Phosphatidylglycerol (12-methyl-tetradecanoyl, anteiso-C15) + hydrogenphosphate | cytosol | - | Psychrobacter_sp._S18_bc14__testmultiplegenomes.RAST.CDS.2186 | -
anteisoheptadecanoyl-CDPdiacylglycerolsn-glycerol-3-phosphate 3-phosphatidyltransferase | CDP-1,2-dianteisoheptadecanoylglycerol (14-methyl-hexadecanoyl, anteiso-C17) + Glycerol 3-phosphate => CMP + proton + Phosphatidylglycerophosphate (14-methyl-hexadecanoyl, anteiso-C17) | cytosol | - | Psychrobacter_sp._S18_bc14__testmultiplegenomes.RAST.CDS.2675 | -
anteisoheptadecanoyl-Phosphatidylglycerophosphate phosphohydrolase | Water + Phosphatidylglycerophosphate (14-methyl-hexadecanoyl, anteiso-C17) => Phosphatidylglycerol (14-methyl-hexadecanoyl, anteiso-C17) + hydrogenphosphate | cytosol | - | Psychrobacter_sp._S18_bc14__testmultiplegenomes.RAST.CDS.2186 | -
isotetradecanoyl-CDPdiacylglycerolsn-glycerol-3-phosphate 3-phosphatidyltransferase | CDP-1,2-diisotetradecanoylglycerol (12-methyl-tridecanoyl, iso-C14) + Glycerol 3-phosphate => CMP + proton + Phosphatidylglycerophosphate (12-methyltridecanoyl, iso-C14) | cytosol | - | Psychrobacter_sp._S18_bc14__testmultiplegenomes.RAST.CDS.2675 | -
isotetradecanoyl-Phosphatidylglycerophosphate phosphohydrolase | Water + Phosphatidylglycerophosphate (12-methyltridecanoyl, iso-C14) => Phosphatidylglycerol (12-methyltridecanoyl, iso-C14) + hydrogenphosphate | cytosol | - | Psychrobacter_sp._S18_bc14__testmultiplegenomes.RAST.CDS.2186 | -
isopentadecanoyl-CDPdiacylglycerolsn-glycerol-3-phosphate 3-phosphatidyltransferase | CDP-1,2-diisopentadecanoylglycerol (13-methyl-tetradecanoyl, iso-C15) + Glycerol 3-phosphate => CMP + proton + Phosphatidylglycerophosphate (13-methyltetradecanoyl, iso-C15) | cytosol | - | Psychrobacter_sp._S18_bc14__testmultiplegenomes.RAST.CDS.2675 | -
isopentadecanoyl-Phosphatidylglycerophosphate phosphohydrolase | Water + Phosphatidylglycerophosphate (13-methyltetradecanoyl, iso-C15) => Phosphatidylglycerol (13-methyltetradecanoyl, iso-C15) + hydrogenphosphate | cytosol | - | Psychrobacter_sp._S18_bc14__testmultiplegenomes.RAST.CDS.2186 | -